Benzoate degradation - Arthrobacter sp. YN
KEGG pathway arn00362
Organism: Arthrobacter sp. YN (Prokaryotes > Bacteria > Actinomycetota > Arthrobacter)
Projected from a reference pathway through KEGG orthologs, so not all of it need apply to this organism.
Only part of this genome's gene assignments is listed here.
Class: Metabolism > Xenobiotics biodegradation and metabolism

Catechol ortho-cleavage, catechol => 3-oxoadipate (module M00568, partly present):
Step 1: Catechol => cis,cis-Muconate. Catechol + Oxygen <=> cis,cis-Muconate (R00817, EC 1.13.11.1). Catalysed by catechol 1,2-dioxygenase: catA (CGK93_10490).
Step 2: cis,cis-Muconate <=> (S)-5-Oxo-2,5-dihydrofuran-2-acetate. Reaction R06989.
Step 3: (S)-5-Oxo-2,5-dihydrofuran-2-acetate <=> 2-Oxo-2,3-dihydrofuran-5-acetate (R06990, EC 5.3.3.4). Catalysed by muconolactone D-isomerase: catC (CGK93_10480).
Step 4: 2-Oxo-2,3-dihydrofuran-5-acetate => 3-Oxoadipate. 2-Oxo-2,3-dihydrofuran-5-acetate + H2O <=> 3-Oxoadipate (R02991, EC 3.1.1.24). Catalysed by 3-oxoadipate enol-lactonase: CGK93_22670.

Further reactions:
Cyclohexane-1-carboxylate => trans-4-Hydroxycyclohexanecarboxylate. Cyclohexane-1-carboxylate + 2 Reduced ferredoxin + Oxygen + 2 H+ <=> trans-4-Hydroxycyclohexanecarboxylate + 2 Oxidized ferredoxin + H2O (R13327, EC 1.14.15.40). Catalysed by 3-phenylpropionate/trans-cinnamate dioxygenase ferredoxin reductase component: CGK93_07130.
Catechol => 2-Hydroxymuconate semialdehyde. Catechol + Oxygen <=> 2-Hydroxymuconate semialdehyde (R00816, EC 1.13.11.2). Catalysed by catechol 2,3-dioxygenase: CGK93_11850; catechol 2,3-dioxygenase: CGK93_14415.
Benzene-1,2,4-triol => 3-Hydroxy-cis,cis-muconate. Benzene-1,2,4-triol + Oxygen <=> 3-Hydroxy-cis,cis-muconate (R04061, EC 1.13.11.37). Catalysed by hydroxyquinol 1,2-dioxygenase: CGK93_11115.
2-Maleylacetate => 3-Oxoadipate. 3-Oxoadipate + NAD+ <=> 2-Maleylacetate + NADH + H+ (R02988, EC 1.3.1.32). Catalysed by maleylacetate reductase: CGK93_11110.
3-Oxoadipate => 3-Oxoadipyl-CoA. Succinyl-CoA + 3-Oxoadipate <=> Succinate + 3-Oxoadipyl-CoA (R02990, EC 2.8.3.6). Catalysed by 3-oxoadipate CoA-transferase, alpha subunit: CGK93_22655; 3-oxoadipate CoA-transferase, beta subunit: CGK93_22650.
3-Oxoadipyl-CoA => Succinyl-CoA + Acetyl-CoA. Succinyl-CoA + Acetyl-CoA <=> CoA + 3-Oxoadipyl-CoA (R00829, EC 2.3.1.16). Catalysed by acetyl-CoA acyltransferase: CGK93_09235.
2-Maleylacetate => 3-Oxoadipate. 3-Oxoadipate + NADP+ <=> 2-Maleylacetate + NADPH + H+ (R02989, EC 1.3.1.32). Catalysed by maleylacetate reductase: CGK93_11110.
3,4-Dihydroxybenzoate => 3-Carboxy-cis,cis-muconate. 3,4-Dihydroxybenzoate + Oxygen <=> 3-Carboxy-cis,cis-muconate (R01631, EC 1.13.11.3). Catalysed by protocatechuate 3,4-dioxygenase, alpha subunit: pcaG (CGK93_22680); protocatechuate 3,4-dioxygenase, beta subunit: pcaH (CGK93_22685).
3-Carboxy-cis,cis-muconate => 2-Carboxy-2,5-dihydro-5-oxofuran-2-acetate. 2-Carboxy-2,5-dihydro-5-oxofuran-2-acetate <=> 3-Carboxy-cis,cis-muconate (R03307, EC 5.5.1.2). Catalysed by 3-carboxy-cis,cis-muconate cycloisomerase: CGK93_22675.
2-Carboxy-2,5-dihydro-5-oxofuran-2-acetate <=> 2-Oxo-2,3-dihydrofuran-5-acetate. 2-Carboxy-2,5-dihydro-5-oxofuran-2-acetate <=> 2-Oxo-2,3-dihydrofuran-5-acetate + CO2 (R03470, EC 4.1.1.44). Catalysed by 4-carboxymuconolactone decarboxylase: CGK93_10990, pcaC (CGK93_11065), pcaC (CGK93_22665).
3,4-Dihydroxybenzoate => 4-Carboxy-2-hydroxymuconate semialdehyde. 3,4-Dihydroxybenzoate + Oxygen <=> 4-Carboxy-2-hydroxymuconate semialdehyde (R01632, EC 1.13.11.8). Catalysed by protocatechuate 4,5-dioxygenase, beta chain: CGK93_10095.
Parapyruvate => Pyruvate. Parapyruvate <=> 2 Pyruvate (R00008, EC 4.1.3.17). Catalysed by 4-hydroxy-4-methyl-2-oxoglutarate aldolase: CGK93_21980.
4-Hydroxybenzoate <=> 3,4-Dihydroxybenzoate. 4-Hydroxybenzoate + Oxygen + NADPH + H+ <=> 3,4-Dihydroxybenzoate + NADP+ + H2O (R01298, EC 1.14.13.2). Catalysed by p-hydroxybenzoate 3-monooxygenase: CGK93_22375.
3-Oxopimeloyl-CoA => Glutaryl-CoA. 3-Oxopimeloyl-CoA + CoA <=> Glutaryl-CoA + Acetyl-CoA (R05586, EC 2.3.1.16). Catalysed by acetyl-CoA acyltransferase: CGK93_09235.
Glutaryl-CoA => Crotonoyl-CoA. Glutaryl-CoA + Electron-transferring flavoprotein <=> Crotonoyl-CoA + Reduced electron-transferring flavoprotein + CO2 (R02488, EC 1.3.8.6). Catalysed by glutaryl-CoA dehydrogenase: CGK93_02600, CGK93_03925, CGK93_04990, CGK93_07770, CGK93_17215.
Crotonoyl-CoA => (S)-3-Hydroxybutanoyl-CoA. (S)-3-Hydroxybutanoyl-CoA <=> Crotonoyl-CoA + H2O (R03026, EC 4.2.1.17). Catalysed by enoyl-CoA hydratase: CGK93_02540.
(S)-3-Hydroxybutanoyl-CoA => Acetoacetyl-CoA. (S)-3-Hydroxybutanoyl-CoA + NADP+ <=> Acetoacetyl-CoA + NADPH + H+ (R01976, EC 1.1.1.157). Catalysed by 3-hydroxybutyryl-CoA dehydrogenase: CGK93_05745, CGK93_18255.
Acetoacetyl-CoA => Acetyl-CoA. 2 Acetyl-CoA <=> CoA + Acetoacetyl-CoA (R00238, EC 2.3.1.16, 2.3.1.9). Catalysed by acetyl-CoA C-acetyltransferase: CGK93_02385, CGK93_12465, CGK93_16875; acetyl-CoA acyltransferase: CGK93_09235.
2,3-Dihydroxybenzoate => Catechol. 2,3-Dihydroxybenzoate <=> Catechol + CO2 (R00821, EC 4.1.1.46). Catalysed by 2,3-dihydroxybenzoate decarboxylase: CGK93_10120.
3-Hydroxybenzoate => 2,5-Dihydroxybenzoate. 3-Hydroxybenzoate + Oxygen + NADH + H+ <=> 2,5-Dihydroxybenzoate + NAD+ + H2O (R02589, EC 1.14.13.24). Catalysed by 3-hydroxybenzoate 6-monooxygenase: CGK93_01920.
4-Carboxy-4-hydroxy-2-oxoadipate <=> Oxaloacetate + Pyruvate (R00350, EC 4.1.3.17). Catalysed by 4-hydroxy-4-methyl-2-oxoglutarate aldolase: CGK93_21980.
3-Sulfocatechol => 2-Hydroxymuconate. 3-Sulfocatechol + Oxygen + H2O <=> 2-Hydroxymuconate + Sulfite (R07795, EC 1.13.11.2). Catalysed by catechol 2,3-dioxygenase: CGK93_11850; catechol 2,3-dioxygenase: CGK93_14415.
Benzoate => (1R,6S)-1,6-Dihydroxycyclohexa-2,4-diene-1-carboxylate. Benzoate + NADH + H+ + Oxygen <=> (1R,6S)-1,6-Dihydroxycyclohexa-2,4-diene-1-carboxylate + NAD+ (R05621, EC 1.14.12.10). Catalysed by benzoate/toluate 1,2-dioxygenase subunit alpha: benA (CGK93_10495); benzoate/toluate 1,2-dioxygenase subunit beta: benB (CGK93_10500).
(1R,6S)-1,6-Dihydroxycyclohexa-2,4-diene-1-carboxylate => Catechol. (1R,6S)-1,6-Dihydroxycyclohexa-2,4-diene-1-carboxylate + NAD+ <=> Catechol + NADH + CO2 + H+ (R00813, EC 1.3.1.25). Catalysed by dihydroxycyclohexadiene carboxylate dehydrogenase: benD (CGK93_10510).
Benzoate => (1R,6S)-1,6-Dihydroxycyclohexa-2,4-diene-1-carboxylate. Benzoate + NADPH + H+ + Oxygen <=> (1R,6S)-1,6-Dihydroxycyclohexa-2,4-diene-1-carboxylate + NADP+ (R05622, EC 1.14.12.10). Catalysed by benzoate/toluate 1,2-dioxygenase subunit alpha: benA; benzoate/toluate 1,2-dioxygenase subunit beta: benB.

Modules complete in this genome:
Benzoate degradation, benzoate => catechol / methylbenzoate => methylcatechol (M00551)
